AGORA2 Acinetobacter baumannii NIPH 601, a genome-scale metabolic model of Acinetobacter baumannii NIPH 601: subsystems with one or two reactions

Polycyclic aromatic hydrocarbon degradation
- 1-Hydroxy-2-naphthoate + 2 proton + Nicotinamide adenine dinucleotide - reduced + O2 -> 1,2-Naphthalenediol + Carbon dioxide + Water + Nicotinamide adenine dinucleotide in the cytosol. Salicylate hydroxylase (EC 1.14.13.1), encoded by F918_RS04640 or F918_RS05405.
- proton + Nicotinamide adenine dinucleotide - reduced + O2 + Salicylic acid, o-Hydroxybenzoic acid -> Catechol + Carbon dioxide + Water + Nicotinamide adenine dinucleotide in the cytosol. salicylate,NADH:oxygen oxidoreductase (1-hydroxylating, decarboxylating) (EC 1.14.13.1), encoded by F918_RS04640 or F918_RS05405.

Carbon fixation pathways in prokaryotes
- 3-hydroxypropanoyl-CoA(4-) <-> Water + acryloyl-CoA(4-) in the cytosol. 3-Hydroxypropionyl-CoA hydro-lyase, encoded by F918_RS15495 or F918_RS19320 or F918_RS21665 or F918_RS20750 or F918_RS17445 or F918_RS09080.

Aminobenzoate degradation
- 4-nitrophenyl phosphate(2-) + Water -> proton + hydrogenphosphate + 4-Hydroxynitrobenzene, p-Nitrophenol in the cytosol. 4-Nitrophenyl phosphate phosphohydrolase (EC 3.1.3.1, 3.1.3.2, 3.1.3.41), encoded by F918_RS19945 or F918_RS22395.

Phosphonate and phosphinate metabolism
- (2-Aminoethyl)phosphonate + Pyruvate -> L-alanine + Phosphonoacetaldehyde in the cytosol. 2 aminoethylphosphonate pyruvate transaminase (EC 2.6.1.37), encoded by F918_RS15525.

Nucleotide sugar metabolism
- dTTP + D-Glucose 1-phosphate + proton -> dTDP-glucose(2-) + Diphosphate in the cytosol. Glucose-1-Phosphate Thymidylyltransferase (EC 2.7.7.24), encoded by F918_RS07445.
- dTDP-glucose(2-) -> dTDP-4-dehydro-6-deoxy-alpha-D-glucose(2-) + Water in the cytosol. DTDPglucose 4, 6-Dehydratase (EC 4.2.1.46), encoded by F918_RS07435.

Galactose metabolism
- D-Glucose 1-phosphate + proton + UTP <-> Diphosphate + UDPglucose in the cytosol. UTP-Glucose-1-Phosphate Uridylyltransferase (EC 2.7.7.9), encoded by F918_RS21905.
- UDPglucose <-> UDP-D-galactose(2-) in the cytosol. UDPglucose 4-Epimerase (EC 5.1.3.2), encoded by F918_RS12170 or F918_RS21890.

tRNA Charging
- L-Glutamyl-tRNA(Glu) + proton + Nicotinamide adenine dinucleotide phosphate - reduced -> L-Glutamate 1-semialdehyde + Nicotinamide adenine dinucleotide phosphate + tRNA (Glu) in the cytosol. glutamyl-tRNA reductase (EC 1.2.1.70), encoded by F918_RS17970.
- ATP + L-glutamate + tRNA (Glu) -> AMP + L-Glutamyl-tRNA(Glu) + Diphosphate in the cytosol. Glutamyl-tRNA synthetase (EC 6.1.1.17), encoded by F918_RS06290.

Miscellaneous
- Carbon dioxide + Water <-> proton + Bicarbonate in the cytosol. Carboxylic Acid Dissociation (EC 4.2.1.1), encoded by F918_RS06195 or F918_RS17210.

Biosynthesis of siderophore group nonribosomal peptides
- Water + Isochorismate -> 2,3-Dihydro-2,3-dihydroxybenzoate + Pyruvate in the cytosol. isochorismatase (EC 3.3.2.1), encoded by F918_RS05645.

Transport, extracellular
- proton + Indolepyruvate <-> Carbon dioxide + indol-3-ylacetaldehyde in the cytosol. Indole-3-pyruvate decarboxylase (EC 4.1.1.43, 4.1.1.74), encoded by F918_RS09560.

Aminophosphonate metabolism
- Water + Phosphonoacetaldehyde -> Acetaldehyde + hydrogenphosphate in the cytosol. phosphonoacetaldehyde hydrolase (EC 3.11.1.1), encoded by F918_RS15520.

Oxidative phosphorylation
- Water + Diphosphate -> proton + 2 hydrogenphosphate in the cytosol. Inorganic Diphosphatase (EC 3.6.1.1), encoded by F918_RS21210.

Starch and sucrose metabolism
- D-Glucose 6-phosphate + UDPglucose -> proton + alpha,alpha-Trehalose 6-phosphate + UDP in the cytosol. alpha,alpha-trehalose-phosphate synthase (UDP-forming) (EC 2.4.1.15), encoded by F918_RS18140.
- Water + alpha,alpha-Trehalose 6-phosphate -> hydrogenphosphate + Trehalose in the cytosol. trehalose-phosphatase (EC 3.1.3.12), encoded by F918_RS18135.